Organism: Homo sapiens
Category: Metabolite Pathway / Metabolic

Summary:
A triglyceride (TG, triacylglycerol, TAG, or triacylglyceride) is an ester derived from glycerol and three fatty acids. Triglycerides are the main constituents of body fat in humans and other animals, as well as vegetable fat. They are also present in the blood to enable the bidirectional transference of adipose fat and blood glucose from the liver, and are a major component of human skin oils. (Wikipedia) De novo biosynthesis of triglycerides is also known as the phosphatidic acid pathway, and it is mainly associated with the liver and adipose tissue. All membrane-localized enzymes are coloured dark green in the image. First, dihydroxyacetone phosphate (or glycerone phosphate) from glycolysis is used by the cytosolic enzyme glycerol-3-phosphate dehydrogenase [NAD(+)] to synthesize sn-glycerol 3-phosphate. Second, the mitochondrial outer membrane enzyme glycerol-3-phosphate acyltransferase esterifies an acyl-group to the sn-1 position of sn-glycerol 3-phosphate to form 1-acyl-sn-glycerol 3-phosphate (lysophosphatidic acid or LPA). The next three steps are localized to the endoplasmic reticulum membrane. The enzyme 1-acyl-sn-glycerol-3-phosphate acyltransferase converts LPA into phosphatidic acid (1,2-diacyl-sn-glycerol 3-phosphate) by esterifying an acyl-group to the sn-2 position of the glycerol backbone. Next, magnesium-dependent phosphatidate phosphatase catalyzes the conversion of phosphatidic acid into diacylglycerol. Last, the enzyme diacylglycerol O-acyltransferase synthesizes triacylglycerol from diacylglycerol and a fatty acyl-CoA.

Reactions:
1. NADH + Dihydroxyacetone phosphate + Hydrogen Ion => NAD + Glycerol 3-phosphate; catalysed by Glycerol-3-phosphate dehydrogenase [NAD(+)], cytoplasmic (GPD1)
2. Eicosanoyl-CoA + Glycerol 3-phosphate => Coenzyme A + LPA(20:0/0:0); catalysed by Glycerol-3-phosphate acyltransferase 1, mitochondrial (GPAM)
3. LPA(20:0/0:0) + Nonadecanoyl-CoA => Coenzyme A + PA(20:0/19:0); catalysed by 1-acyl-sn-glycerol-3-phosphate acyltransferase alpha (AGPAT1)
4. Water + PA(20:0/19:0) => DG(20:0/19:0/0:0) + Phosphate; catalysed by Phosphatidate phosphatase LPIN1 (LPIN1)
5. DG(20:0/19:0/0:0) + Pentadecanoyl-CoA => Coenzyme A + TG(20:0/19:0/15:0); catalysed by Diacylglycerol O-acyltransferase 1 (DGAT1)

Linked pathways:
Glycolysis via Dihydroxyacetone phosphate

Proteins:
Glycerol-3-phosphate acyltransferase 1, mitochondrial (GPAM, Q9HCL2); Glycerol-3-phosphate dehydrogenase [NAD(+)], cytoplasmic (GPD1, P21695); 1-acyl-sn-glycerol-3-phosphate acyltransferase alpha (AGPAT1, Q99943); Diacylglycerol O-acyltransferase 1 (DGAT1, O75907); Phosphatidate phosphatase LPIN1 (LPIN1, Q14693)

Metabolites:
Coenzyme A; DG(20:0/19:0/0:0); Dihydroxyacetone phosphate; Eicosanoyl-CoA; Glycerol 3-phosphate; Hydrogen Ion; LPA(20:0/0:0); NAD; NADH; Nonadecanoyl-CoA; PA(20:0/19:0); Pentadecanoyl-CoA; Phosphate; TG(20:0/19:0/15:0); Water

References:
PMID 18238778, PMID 21873652, PMID 16214399, PMID 8944226, PMID 24549054, PMID 7772607, PMID 14702039, PMID 17974005

Pathway: De Novo Triacylglycerol Biosynthesis TG(20:0/19:0/15:0) (SMP0026175, PW027050)